One subsystem of AGORA2 Bifidobacterium pseudocatenulatum DSM 20438, a genome-scale metabolic model of Bifidobacterium pseudocatenulatum DSM 20438, version 2.01: 8 reactions and 6 genes.

1. acyl-carrier protein synthase, EC 2.7.8.7
   apoprotein + CoA -> acyl carrier protein + H+ + adenosine 3,5-bismonophosphate(4-)  (cytosol)
   Genes: 547043.6.peg.362
   MetaNetX MNXR81542

2. 2 dehydropantoate 2 reductase, EC 1.1.1.169
   2-Dehydropantoate + H+ + NADPH <-> NADP+ + (R)-Pantoate  (cytosol)
   Genes: 547043.6.peg.77
   MetaNetX MNXR1788

3. Pantothenate Kinase, EC 2.7.1.33
   ATP + (R)-Pantothenate -> D-4-Phosphopantothenate + ADP + H+  (cytosol)
   Genes: 547043.6.peg.101
   Rhea 16376; KEGG R03018; MetaNetX MNXR103050

4. Phosphopantothenate-Cysteine Ligase, EC 6.3.2.-, 6.3.2.5
   D-4-Phosphopantothenate + ATP + L-cysteine -> N-((R)-4-Phosphopantothenoyl)-L-cysteine + AMP + H+ + Diphosphate  (cytosol)
   Genes: 547043.6.peg.100
   Rhea 25159; KEGG R04230; MetaNetX MNXR103120

5. Phosphopantothenoylcysteine Decarboxylase, EC 4.1.1.36
   N-((R)-4-Phosphopantothenoyl)-L-cysteine + H+ -> CO2 + Pantetheine 4-phosphate  (cytosol)
   Genes: 547043.6.peg.100
   Rhea 16796; KEGG R03269; MetaNetX MNXR103098

6. Phosphopantetheine Adenylyltransferase (Ec 2.7.7.3)
   ATP + H+ + Pantetheine 4-phosphate -> Dephospho-CoA + Diphosphate  (cytosol)
   Genes: 547043.6.peg.397
   MetaNetX MNXR4514

7. Dephospho Coenzyme A Kinase, EC 2.7.1.24
   ATP + Dephospho-CoA -> ADP + CoA + H+  (cytosol)
   Genes: 547043.6.peg.1037
   Rhea 18248; KEGG R00130; MetaNetX MNXR97762

8. (R)-4-Phosphopantothenate:L-Cysteine Ligase Ec:6.3.2.5
   D-4-Phosphopantothenate + CTP + L-cysteine -> N-((R)-4-Phosphopantothenoyl)-L-cysteine + CMP + H+ + Diphosphate  (cytosol)
   Genes: 547043.6.peg.100
   MetaNetX MNXR4400

Subsystem: CoA synthesis